Pyruvate metabolism in Lactobacillus gasseri
Subsystem of Lactobacillus gasseri SV-16A-US (Tjmoutinho/Lactobacillus), a genome-scale metabolic model of Lactobacillus gasseri. It holds 6 reactions and 8 genes.
The model file names no subsystems; reactions are grouped by the subsystem or pathway that their identifiers have in BiGG, VMH, KEGG or MetaCyc, so a group may be only a fragment of its pathway.

- 2 Cytochrome c3+ + D-Lactate ⇌ Pyruvate + 2 H+ + 2 Cytochrome c2+ in the cytosol. (R)-Lactate:ferricytochrome-c 2-oxidoreductase (EC 1.1.2.4), encoded by 575604_._3_._peg_._1513.
- O2 + Phosphate + Pyruvate + H+ → CO2 + H2O2 + Acetylphosphate in the cytosol. Pyruvate:oxygen 2-oxidoreductase (phosphorylating) (EC 1.2.3.3), encoded by 575604_._3_._peg_._1560.
- NAD + D-Lactate ⇌ NADH + Pyruvate + H+ in the cytosol. (R)-Lactate:NAD+ oxidoreductase (EC 1.1.1.28), encoded by 575604_._3_._peg_._1513 or 575604_._3_._peg_._1513.
- 2 Cytochrome c3+ + L-Lactate ⇌ Pyruvate + 2 H+ + 2 Cytochrome c2+ in the cytosol. (S)-Lactate:ferricytochrome-c 2-oxidoreductase (EC 1.1.2.3), encoded by 575604_._3_._peg_._1057 or 575604_._3_._peg_._1283 or 575604_._3_._peg_._1590 or 575604_._3_._peg_._285.
- Phosphate + Oxaloacetate + H+ ⇌ H2O + CO2 + Phosphoenolpyruvate in the cytosol. phosphate:oxaloacetate carboxy-lyase (adding phosphate;phosphoenolpyruvate-forming) (EC 4.1.1.31), encoded by 575604_._3_._peg_._529.
- Oxaloacetate + H+ → CO2 + Pyruvate in the cytosol. oxaloacetate carboxy-lyase (pyruvate-forming) (EC 1.1.1.38, 1.1.1.40, 4.1.1.112), encoded by 575604_._3_._peg_._474.